One subsystem of Path2Models BMID000000141233, a genome-scale metabolic model of Azobacteroides pseudotrichonymphae genomovar. CFP2: 8 reactions and 5 genes.
The model assigns no subsystems; reactions are grouped by the KEGG pathway of their KEGG reaction, so a group may be only a fragment of its pathway. Arrows are two-way because the pipeline did not curate directions.

1. Succinyl-CoA:L-homoserine O-succinyltransferase, EC 2.3.1.46
   CoA + O-succinyl-L-homoserinate(1-) ⇌ L-homoserine zwitterion + succinyl-CoA(5-)  (intracellular)
   Genes: CFPG_143

2. ATP:sulfate adenylyltransferase, EC 2.7.7.4
   H(+) + ATP + sulfate ⇌ diphosphate(3-) + adenosine 5'-phosphosulfate  (intracellular)
   Genes: CFPG_280 or CFPG_281

3. ADP:sulfate adenylyltransferase, EC 2.7.7.5
   H(+) + sulfate + ADP ⇌ adenosine 5'-phosphosulfate + phosphate  (intracellular)
   Genes: CFPG_280 or CFPG_281

4. Adenylylsulfate sulfohydrolase, EC 3.6.2.1
   H2O + adenosine 5'-phosphosulfate ⇌ 2 H(+) + AMP + sulfate  (intracellular)
   Genes: CFPG_280 or CFPG_281

5. Hydrogen-sulfide:ferredoxin oxidoreductase, EC 1.8.7.1
   8 H(+) + 3 reduced ferredoxin + HSO(3)(-) ⇌ 3 oxidized ferredoxin + 3 H2O + hydrogen sulfide  (intracellular)
   Genes: CFPG_273

6. hydrogen-sulfide:NADP+ oxidoreductase, EC 1.8.1.2, 1.8.2.2
   3 H2O + 3 NADP(+) + hydrogen sulfide ⇌ 3 H(+) + 3 NADPH + HSO(3)(-)  (intracellular)
   Genes: CFPG_273

7. adenosine 3',5'-bisphosphate,sulfite:oxidized-thioredoxin oxidoreductase (3'-phosphoadenosine-5'-phosphosulfate -forming), EC 1.8.4.8
   H(+) + thioredoxin disulfide + adenosine 3',5'-bisphosphate + HSO(3)(-) ⇌ thioredoxin + 3'-phosphoadenosine-5'-phosphosulfate  (intracellular)
   Genes: CFPG_282

8. hydrogen-sulfide:acceptor oxidoreductase, EC 1.8.99.1
   3 H2O + hydrogen sulfide + an oxidized electron acceptor ⇌ 6 H(+) + AH2 + HSO(3)(-)  (intracellular)
   Genes: CFPG_273

Genes: CFPG_280, CFPG_281, CFPG_143, CFPG_273, CFPG_282

Subsystem: Sulfur metabolism